De Novo Triacylglycerol Biosynthesis TG(18:1(11Z)/20:4(5Z,8Z,11Z,14Z)/20:4(5Z,8Z,11Z,14Z)) (SMP0066295, PW067305)

Organism: Mus musculus
Category: Metabolic

Description:
A triglyceride (TG, triacylglycerol, TAG, or triacylglyceride) is an ester derived from glycerol and three fatty acids. Triglycerides are the main constituents of body fat in humans and other animals, as well as vegetable fat. They are also present in the blood to enable the bidirectional transference of adipose fat and blood glucose from the liver, and are a major component of human skin oils (Wikipedia). De novo biosynthesis of triglycerides is also known as the phosphatidic acid pathway, and it is mainly associated with the liver and adipose tissue. All membrane-localized enzymes are coloured dark green in the image. First, dihydroxyacetone phosphate (or glycerone phosphate) from glycolysis is used by the cytosolic enzyme glycerol-3-phosphate dehydrogenase [NAD(+)] to synthesize sn-glycerol 3-phosphate. Second, the mitochondrial outer membrane enzyme glycerol-3-phosphate acyltransferase esterifies an acyl-group to the sn-1 position of sn-glycerol 3-phosphate to form 1-acyl-sn-glycerol 3-phosphate (lysophosphatidic acid or LPA). The next three steps are localized to the endoplasmic reticulum membrane. The enzyme 1-acyl-sn-glycerol-3-phosphate acyltransferase converts LPA into phosphatidic acid (1,2-diacyl-sn-glycerol 3-phosphate) by esterifying an acyl-group to the sn-2 position of the glycerol backbone. Next, magnesium-dependent phosphatidate phosphatase catalyzes the conversion of phosphatidic acid into diacylglycerol. Last, the enzyme diacylglycerol O-acyltransferase synthesizes triacylglycerol from diacylglycerol and a fatty acyl-CoA.

Proteins:
Diacylglycerol O-acyltransferase 1 (Dgat1, Q9Z2A7); Glycerol-3-phosphate acyltransferase 1, mitochondrial (Gpam, Q61586); Phosphatidate phosphatase LPIN1 (Lpin1, Q91ZP3); 1-acyl-sn-glycerol-3-phosphate acyltransferase beta (Agpat2, Q8K3K7); Glycerol-3-phosphate dehydrogenase [NAD(+)], cytoplasmic (Gpd1, P13707)

Metabolites:
Arachidonyl-CoA; Coenzyme A; DG(18:1(11Z)/20:4(5Z,8Z,11Z,14Z)/0:0); Dihydroxyacetone phosphate; Glycerol 3-phosphate; Hydrogen Ion; LPA(18:1(11Z)/0:0); NAD; NADH; PA(18:1(11Z)/20:4(5Z,8Z,11Z,14Z)); Phosphate; TG(18:1(11Z)/20:4(5Z,8Z,11Z,14Z)/20:4(5Z,8Z,11Z,14Z)); Water; cis-Vaccenoyl-CoA

Reactions and transport:
1. NADH + Dihydroxyacetone phosphate + Hydrogen Ion => NAD + Glycerol 3-phosphate; catalyst: Glycerol-3-phosphate dehydrogenase [NAD(+)], cytoplasmic (Gpd1)
2. Glycerol 3-phosphate + cis-Vaccenoyl-CoA => Coenzyme A + LPA(18:1(11Z)/0:0); catalyst: Glycerol-3-phosphate acyltransferase 1, mitochondrial (Gpam)
3. Transport: LPA(18:1(11Z)/0:0) [Mitochondrial Outer Membrane] => LPA(18:1(11Z)/0:0) [Endoplasmic Reticulum Membrane]
4. Arachidonyl-CoA + LPA(18:1(11Z)/0:0) => Coenzyme A + PA(18:1(11Z)/20:4(5Z,8Z,11Z,14Z)); catalyst: 1-acyl-sn-glycerol-3-phosphate acyltransferase beta (Agpat2)
5. Water + PA(18:1(11Z)/20:4(5Z,8Z,11Z,14Z)) => DG(18:1(11Z)/20:4(5Z,8Z,11Z,14Z)/0:0) + Phosphate; catalyst: Phosphatidate phosphatase LPIN1 (Lpin1)
6. Arachidonyl-CoA + DG(18:1(11Z)/20:4(5Z,8Z,11Z,14Z)/0:0) => Coenzyme A + TG(18:1(11Z)/20:4(5Z,8Z,11Z,14Z)/20:4(5Z,8Z,11Z,14Z)); catalyst: Diacylglycerol O-acyltransferase 1 (Dgat1)

Linked pathways:
Glycolysis via Dihydroxyacetone phosphate